Path2Models BMID000000141162: Starch and sucrose metabolism
Organism: Pseudomonas aeruginosa (strain PA7)
24 reactions and 26 genes.
The model assigns no subsystems; reactions are grouped by the KEGG pathway of their KEGG reaction, so a group may be only a fragment of its pathway. Arrows are two-way because the pipeline did not curate directions.

reaction | equation | compartment | EC | gene rule | PMID
MNXR35757_i: alpha-D-Glucose 6-phosphate ketol-isomerase | beta-D-fructofuranose 6-phosphate(2-) ⇌ alpha-D-glucose 6-phosphate(2-) | intracellular | 5.3.1.9 | PSPA7_5449 or MetaCyc_GHMY_5448_MONOMER | -
MNXR34277_i: alpha-D-Glucose 1-phosphate 1,6-phosphomutase | alpha-D-glucose 6-phosphate(2-) ⇌ alpha-D-glucose 1-phosphate(2-) | intracellular | 5.4.2.10, 5.4.2.2, 5.4.2.5, 5.4.2.6, 5.4.2.8 | PSPA7_6098 or MetaCyc_GHMY_5468_MONOMER | -
MNXR37123_i: UTP:alpha-D-glucose-1-phosphate uridylyltransferase | H(+) + diphosphate(3-) + UDP-D-glucose(2-) ⇌ H(+) + UTP (3-) + alpha-D-glucose 1-phosphate(2-) | intracellular | 2.7.7.9 | PSPA7_3265 or MetaCyc_GHMY_3265_MONOMER | -
MNXR39729_i: UDP-glucose glucophosphohydrolase | H2O + UDP-D-glucose(2-) ⇌ 2 H(+) + UMP(2-) + alpha-D-glucose 1-phosphate(2-) | intracellular | 3.6.1.45, 3.6.1.8, 3.6.1.9 | PSPA7_4575 | -
MNXR59323_i: 1,4-alpha-D-Glucan:orthophosphate alpha-D-glucosyltransferase | linear maltodextrin + alpha-D-glucose 1-phosphate(2-) ⇌ starch + phosphate | intracellular | 2.4.1.1 | PSPA7_3164 | -
MNXR59322_i: 1,4-alpha-D-Glucan:1,4-alpha-D-glucan 6-alpha-D-(1,4-alpha-D-glucano)-transferase | linear maltodextrin ⇌ starch | intracellular | 2.4.1.18 | PSPA7_3153 | -
MNXR14946_i: 1,4-alpha-D-Glucan glucanohydrolase | starch ⇌ starch + H2O | intracellular | 3.2.1.1 | PSPA7_3154 | -
MNXR61295_i: R09995 | alpha,alpha-trehalose ⇌ starch | intracellular | - | PSPA7_3142 or PSPA7_3144 or PSPA7_3146 | -
MNXR33815_i: ATP:alpha-D-glucose-1-phosphate adenylyltransferase | H(+) + ATP + alpha-D-glucose 1-phosphate(2-) ⇌ diphosphate(3-) + ADP-D-glucose | intracellular | 2.7.7.27 | - | -
MNXR59368_i: ADP-glucose:1,4-alpha-D-glucan 4-alpha-D-glucosyltransferase | linear maltodextrin + ADP ⇌ ADP-D-glucose + linear maltodextrin | intracellular | 2.4.1.21 | PSPA7_3141 | -
MNXR59801_i: 1,4-alpha-D-Glucan:1,4-alpha-D-glucan 4-alpha-D-glycosyltransferase | maltose ⇌ D-glucopyranose + linear maltodextrin | intracellular | 2.4.1.25 | PSPA7_3143 or PSPA7_3104 | -
MNXR61294_i: alpha-maltose 1-phosphate:(1->4)-alpha-D-glucan 4-alpha-D-maltosyltransferase | linear maltodextrin + phosphate ⇌ alpha-maltose 1-phosphate + linear maltodextrin | intracellular | 2.4.99.16 | PSPA7_3155 | -
MNXR5123_i: alpha,alpha-trehalose glucohydrolase | alpha,alpha-trehalose + H2O ⇌ 2 D-glucopyranose | intracellular | 3.2.1.28 | PSPA7_2843 | -
MNXR8749_i: ADP-glucose: D-glucose 1-alpha-D-glucosyltransferase | H(+) + alpha,alpha-trehalose + ADP ⇌ D-glucopyranose + ADP-D-glucose | intracellular | 2.4.1.245 | MetaCyc_GHMY_3154_MONOMER | -
MNXR14890_i: ATP:alpha-D-glucose 6-phosphotransferase | H(+) + alpha-D-glucose 6-phosphate(2-) + ADP ⇌ ATP + alpha-D-glucose | intracellular | 2.7.1.1, 2.7.1.2 | PSPA7_1935 | -
MNXR11052_i: sucrose alpha-glucohydrolase | sucrose + H2O ⇌ beta-D-fructofuranose + alpha-D-glucose | intracellular | 3.2.1.20, 3.2.1.21, 3.2.1.22, 3.2.1.26, 3.2.1.48 | PSPA7_3104 | -
MNXR59493_i: D-Glucoside glucohydrolase | H2O + D-glucoside ⇌ a primary alcohol + alpha-D-glucose | intracellular | 3.2.1.21 | PSPA7_2629 or PSPA7_3580 | -
MNXR14508_i: maltose glucohydrolase | maltose + H2O ⇌ 2 alpha-D-glucose | intracellular | 3.2.1.20 | PSPA7_3104 or PSPA7_3143 | -
MNXR14892_i: alpha-D-Glucose 6-phosphate phosphohydrolase | H2O + alpha-D-glucose 6-phosphate(2-) ⇌ phosphate + alpha-D-glucose | intracellular | 3.1.3.9 | PSPA7_1935 | -
MNXR35952_i: ATP:D-fructose 6-phosphotransferase | H(+) + ADP + beta-D-fructofuranose 6-phosphate(2-) ⇌ beta-D-fructofuranose + ATP | intracellular | 2.7.1.1, 2.7.1.4 | PSPA7_2919 or MetaCyc_GHMY_2919_MONOMER | -
MNXR24865_i: UDP-glucose:NAD+ 6-oxidoreductase | H2O + UDP-D-glucose(2-) + 2 NAD(+) ⇌ 3 H(+) + 2 NADH(2-) + UDP-alpha-D-glucuronate(3-) | intracellular | 1.1.1.22 | PSPA7_1586 or PSPA7_3266 | -
MNXR14507_i: cellobiose glucohydrolase | H2O + cellobiose ⇌ 2 beta-D-glucose | intracellular | 3.2.1.21 | PSPA7_2629 or PSPA7_3580 | -
MNXR35780_i: 1,4-beta-D-Glucan glucohydrolase | H2O + Cellulose ⇌ beta-D-glucose + Cellulose | intracellular | 3.2.1.21 | PSPA7_2629 or PSPA7_3580 | -
MNXR3648_i: Maltose alpha-D-glucosylmutase | alpha,alpha-trehalose ⇌ maltose | intracellular | 5.4.99.16, 5.4.99.6 | PSPA7_3154 | -

Genes: PSPA7_5449, MetaCyc_GHMY_5448_MONOMER, PSPA7_6098, MetaCyc_GHMY_5468_MONOMER, PSPA7_1935, PSPA7_3265, MetaCyc_GHMY_3265_MONOMER, PSPA7_1586, PSPA7_3266, PSPA7_2919, MetaCyc_GHMY_2919_MONOMER, PSPA7_4575, PSPA7_2629, PSPA7_3580, PSPA7_3104, PSPA7_3153, PSPA7_2843, PSPA7_3154, PSPA7_3143, PSPA7_3164, PSPA7_3141, PSPA7_3155, PSPA7_3142, PSPA7_3144, PSPA7_3146, MetaCyc_GHMY_3154_MONOMER